Lactobacillus brevis KB290 (Tjmoutinho/Lactobacillus): Anthocyanin biosynthesis
Organism: Levilactobacillus brevis KB290
6 reactions and 1 gene.
The model file names no subsystems; reactions are grouped by the subsystem or pathway that their identifiers have in BiGG, VMH, KEGG or MetaCyc, so a group may be only a fragment of its pathway.

reaction | equation | compartment | EC | gene rule | PMID
rxn07670_c: hydroxycinnamoyl-CoA:anthocyanidin 3,5-diglucoside 5-O-glucoside-6'''-O-hydroxycinnamoyltransferase | 4-Coumaroyl-CoA + Pelargonin ⇌ CoA + Pelargonidin 3-O-beta-D-glucoside 5-O-(6-coumaroyl-beta-D-glucoside) | cytosol | 2.3.1.153 | 1001583_._3_._peg_._473 | -
rxn07721_c: hydroxycinnamoyl-CoA:anthocyanidin 3,5-diglucoside 5-O-glucoside-6'''-O-hydroxycinnamoyltransferase | Caffeoyl-CoA + Cyanin ⇌ CoA + Cyanidin 3-glucoside 5-caffeoylglucoside | cytosol | 2.3.1.153 | 1001583_._3_._peg_._473 | -
rxn07734_c: hydroxycinnamoyl-CoA:anthocyanidin 3,5-diglucoside 5-O-glucoside-6'''-O-hydroxycinnamoyltransferase | Caffeoyl-CoA + Delphin ⇌ CoA + Delphinidin 3-glucoside 5-caffoyl-glucoside | cytosol | 2.3.1.153 | 1001583_._3_._peg_._473 | -
rxn07673_c: hydroxycinnamoyl-CoA:anthocyanidin 3,5-diglucoside 5-O-glucoside-6'''-O-hydroxycinnamoyltransferase | 4-Coumaroyl-CoA + Delphin ⇌ CoA + Delphinidin 3-O-beta-D-glucoside 5-O-(6-coumaroyl-beta-D-glucoside) | cytosol | 2.3.1.153 | 1001583_._3_._peg_._473 | -
rxn07720_c: hydroxycinnamoyl-CoA:anthocyanidin 3,5-diglucoside 5-O-glucoside-6'''-O-hydroxycinnamoyltransferase | Caffeoyl-CoA + Pelargonin ⇌ CoA + Pelargonidin 3-glucoside 5-caffeoylglucoside | cytosol | 2.3.1.153 | 1001583_._3_._peg_._473 | -
rxn07672_c: hydroxycinnamoyl-CoA:anthocyanidin 3,5-diglucoside 5-O-glucoside-6'''-O-hydroxycinnamoyltransferase | 4-Coumaroyl-CoA + Cyanin ⇌ CoA + Cyanidin 3-O-beta-D-glucoside 5-O-(6-coumaroyl-beta-D-glucoside) | cytosol | 2.3.1.153 | 1001583_._3_._peg_._473 | -